One subsystem of Leuconostoc citreum 1300 LCIT 132 3537 30873 (ModelSEED/AGORA2_models), a genome-scale metabolic model of Leuconostoc citreum: 4 reactions and 3 genes.
The model file names no subsystems; reactions are grouped by the subsystem or pathway that their identifiers have in BiGG, VMH, KEGG or MetaCyc, so a group may be only a fragment of its pathway.

reaction | equation | compartment | EC | gene rule | PMID
glutamine synthetase (uaaAgld) | ATP + Ammonium + Undecaprenyl-diphospho-N-acetylmuramoyl-(N-acetylglucosamine)-L-alanyl-D-glutamyl-L-lysyl-D-alanyl-D-alanine -> ADP + H+ + phosphate + Undecaprenyl-diphospho-N-acetylmuramoyl-(N-acetylglucosamine)-L-alanyl-D-glutaminyl-L-lysyl-D-alanyl-D-alanine | cytoplasm | 6.3.1.2 | ADC70_RS05660 | -
phospho-N-acetylmuramoyl-pentapeptide-transferase (gamma-glutamate) | UDP-N-acetylmuramoyl-L-alanyl-gamma-D-glutamyl-L-lysyl-D-alanyl-D-alanine + Undecaprenyl phosphate -> Undecaprenyl-diphospho-N-acetylmuramoyl-L-alanyl-gamma-D-glutamyl-L-lysyl-D-alanyl-D-alanine + UMP | cytoplasm | 2.7.8.13 | ADC70_RS01155 | -
UDP-N-acetylglucosamine-N-acetylmuramyl-(pentapeptide)pyrophosphoryl-undecaprenol N-acetylglucosamine transferase | Undecaprenyl-diphospho-N-acetylmuramoyl-L-alanyl-gamma-D-glutamyl-L-lysyl-D-alanyl-D-alanine + UDP-N-acetyl-alpha-D-glucosamine(2-) -> H+ + Undecaprenyl-diphospho-N-acetylmuramoyl-(N-acetylglucosamine)-L-alanyl-gamma-D-glutamyl-L-lysyl-D-alanyl-D-alanine + UDP | cytoplasm | 2.4.1.227 | ADC70_RS01145 | -
glutamine synthetase (uaaGgla) | ATP + Ammonium + Undecaprenyl-diphospho-N-acetylmuramoyl-(N-acetylglucosamine)-L-alanyl-gamma-D-glutamyl-L-lysyl-D-alanyl-D-alanine -> ADP + H+ + phosphate + Undecaprenyl-diphospho-N-acetylmuramoyl-(N-acetylglucosamine)-L-alanyl-D-isoglutaminyl-L-lysyl-D-alanyl-D-alanine | cytoplasm | 6.3.1.2 | ADC70_RS05660 | -

Genes: ADC70_RS05660, ADC70_RS01155, ADC70_RS01145

Subsystem: Peptidoglycan Metabolism